One subsystem of L_lactis_310 (DriesClose/Validation-PaRMMoSaHN), a genome-scale metabolic model of an organism or community that the file does not name: 45 reactions and 6 genes.

1. Dodecanoyl-[acyl-carrier protein]:malonyl-CoA C-acyltransferase(decarboxylating, oxoacyl- and enoyl-reducing), EC 1.3.1.9
   H+ + NADH + (2E)-Dodecenoyl-[acp] -> NAD + Dodecanoyl-ACP  (cytosol)
   Genes: MAHDIM_03195 or MAHDIM_04390

2. dodecanoyl-[acyl-carrier-protein]:malonyl-[acyl-carrier-protein] C-acyltransferase (decarboxylating), EC 2.3.1.180
   H+ + Dodecanoyl-ACP + Malonyl-acyl-carrierprotein- -> CO2 + 3-oxotetradecanoyl-acp + ACP  (cytosol)
   Genes: MAHDIM_04390 or MAHDIM_04605 or MAHDIM_04625

3. (3R)-3-Hydroxybutanoyl-[acyl-carrier-protein] hydro-lyase, EC 4.2.1.59, 4.2.1.58, 4.2.1.60, 4.2.1.61
   (R)-3-Hydroxybutanoyl-[acyl-carrier protein] -> H2O + But-2-enoyl-[acyl-carrier protein]  (cytosol)
   Genes: MAHDIM_03190 or MAHDIM_04635

4. Butyryl-[acyl-carrier protein]:malonyl-CoA C-acyltransferase(decarboxylating, oxoacyl- and enoyl-reducing), EC 1.3.1.9
   H+ + NADH + But-2-enoyl-[acyl-carrier protein] -> NAD + Butyryl-ACP  (cytosol)
   Genes: MAHDIM_03195 or MAHDIM_04390

5. butyryl-[acyl-carrier protein]:malonyl-[acyl-carrier-protein] C-acyltransferase (decarboxylating), EC 2.3.1.180
   H+ + Butyryl-ACP + Malonyl-acyl-carrierprotein- -> CO2 + 3-Oxohexanoyl-[acp] + ACP  (cytosol)
   Genes: MAHDIM_04390 or MAHDIM_04605 or MAHDIM_04625

6. 3-hydroxyacyl-[acyl-carrier-protein] dehydratase (n-C4:0), EC 4.2.1.59, 4.2.1.58, 4.2.1.60, 4.2.1.61
   (R)-3-Hydroxyacyl-[acyl-carrier protein] <-> H2O + But-2-enoyl-[acyl-carrier protein]  (cytosol)
   Genes: MAHDIM_03190 or MAHDIM_04635

7. (3R)-3-Hydroxybutanoyl-[acyl-carrier-protein] hydro-lyase, EC 4.2.1.59, 4.2.1.58, 4.2.1.60, 4.2.1.61
   D-3-Hydroxyhexanoyl-[acp] <-> H2O + (2E)-Hexenoyl-[acp]  (cytosol)
   Genes: MAHDIM_03190 or MAHDIM_04390 or MAHDIM_04635

8. Hexanoyl-[acyl-carrier protein]:malonyl-CoA C-acyltransferase(decarboxylating, oxoacyl- and enoyl-reducing), EC 1.3.1.9
   H+ + NADH + (2E)-Hexenoyl-[acp] -> NAD + Hexanoyl-ACP  (cytosol)
   Genes: MAHDIM_03195 or MAHDIM_04390

9. hexanoyl-[acyl-carrier protein]:malonyl-[acyl-carrier-protein] C-acyltransferase (decarboxylating), EC 2.3.1.180
   H+ + Hexanoyl-ACP + Malonyl-acyl-carrierprotein- -> CO2 + 3-oxooctanoyl-acp + ACP  (cytosol)
   Genes: MAHDIM_04390 or MAHDIM_04605 or MAHDIM_04625

10. (3R)-3-Hydroxypalmitoyl-[acyl-carrier-protein] hydro-lyase, EC 4.2.1.59, 4.2.1.58, 4.2.1.60, 4.2.1.61
   R-3-hydroxypalmitoyl-acyl-carrierprotein- <-> H2O + (2E)-Hexadecenoyl-[acp]  (cytosol)
   Genes: MAHDIM_03190 or MAHDIM_04390 or MAHDIM_04635

11. Hexadecanoyl-[acyl-carrier protein]:malonyl-CoA C-acyltransferase(decarboxylating, oxoacyl- and enoyl-reducing), EC 1.3.1.9
   H+ + NADH + (2E)-Hexadecenoyl-[acp] -> NAD + hexadecanoyl-acp  (cytosol)
   Genes: MAHDIM_03195 or MAHDIM_04390

12. trans hexadecenoyl-[acp] reductase, EC 1.3.1.9
   H+ + NADH + (2E)-Hexadecenoyl-[acp] -> NAD + Palmitoyl-ACP  (cytosol)
   Genes: MAHDIM_03195

13. 3-oxoacyl-[acyl-carrier-protein] synthase (n-C18:0), EC 2.3.1.179, 2.3.1.41
   H+ + Malonyl-acyl-carrierprotein- + Palmitoyl-ACP -> CO2 + ACP + 3-Oxooctadecanoyl-[acyl-carrier protein]  (cytosol)
   Genes: MAHDIM_04625

14. (3R)-3-Hydroxybutanoyl-[acyl-carrier-protein] hydro-lyase, EC 4.2.1.59, 4.2.1.58, 4.2.1.60, 4.2.1.61
   (R)-3-Hydroxydecanoyl-[acyl-carrier protein] <-> H2O + (2E)-Decenoyl-[acp]  (cytosol)
   Genes: MAHDIM_03190 or MAHDIM_04390 or MAHDIM_04635

15. Decanoyl-[acyl-carrier protein]:malonyl-CoA C-acyltransferase(decarboxylating, oxoacyl- and enoyl-reducing), EC 1.3.1.9
   H+ + NADH + (2E)-Decenoyl-[acp] -> NAD + Decanoyl-ACP  (cytosol)
   Genes: MAHDIM_03195 or MAHDIM_04390

16. Decanoyl-[acyl-carrier protein]:malonyl-[acyl-carrier-protein] C-acyltransferase (decarboxylating), EC 2.3.1.180
   H+ + Decanoyl-ACP + Malonyl-acyl-carrierprotein- -> CO2 + 3-oxododecanoyl-acp + ACP  (cytosol)
   Genes: MAHDIM_04390 or MAHDIM_04605 or MAHDIM_04625

17. (3R)-3-Hydroxybutanoyl-[acyl-carrier-protein] hydro-lyase, EC 4.2.1.59, 4.2.1.58, 4.2.1.60, 4.2.1.61
   (R)-3-Hydroxyoctanoyl-[acyl-carrier protein] -> H2O + (2E)-Octenoyl-[acp]  (cytosol)
   Genes: MAHDIM_03190 or MAHDIM_04390 or MAHDIM_04635

18. Octanoyl-[acyl-carrier protein]:malonyl-CoA C-acyltransferase(decarboxylating, oxoacyl- and enoyl-reducing), EC 1.3.1.9
   H+ + NADH + (2E)-Octenoyl-[acp] -> NAD + Octanoyl-ACP  (cytosol)
   Genes: MAHDIM_03195 or MAHDIM_04390

19. Octanoyl-[acyl-carrier protein]:malonyl-[acyl-carrier-protein] C-acyltransferase (decarboxylating), EC 2.3.1.180
   H+ + Octanoyl-ACP + Malonyl-acyl-carrierprotein- -> CO2 + 3-oxodecanoyl-acp + ACP  (cytosol)
   Genes: MAHDIM_04390 or MAHDIM_04605 or MAHDIM_04625

20. (3R)-3-Hydroxypalmitoyl-[acyl-carrier-protein] hydro-lyase, EC 4.2.1.59, 4.2.1.58, 4.2.1.60, 4.2.1.61
   HMA <-> H2O + (2E)-Tetradecenoyl-[acp]  (cytosol)
   Genes: MAHDIM_03190 or MAHDIM_04390 or MAHDIM_04635

21. Tetradecanoyl-[acyl-carrier protein]:malonyl-CoA C-acyltransferase(decarboxylating, oxoacyl- and enoyl-reducing), EC 1.3.1.9
   H+ + NADH + (2E)-Tetradecenoyl-[acp] -> NAD + Myristoyl-ACP  (cytosol)
   Genes: MAHDIM_03195 or MAHDIM_04390

22. Tetradecanoyl-[acyl-carrier protein]:malonyl-[acyl-carrier-protein] C-acyltransferase (decarboxylating), EC 2.3.1.180
   H+ + Myristoyl-ACP + Malonyl-acyl-carrierprotein- -> CO2 + 3-oxohexadecanoyl-acp + ACP  (cytosol)
   Genes: MAHDIM_04390 or MAHDIM_04605 or MAHDIM_04625

23. acyl-[acyl-carrier-protein]:NAD+ oxidoreductase, EC 1.3.1.9
   H+ + NADH + trans-2,3-Dehydroacyl-[acyl-carrier protein] -> NAD + Acyl-[acyl-carrier protein]  (cytosol)
   Genes: MAHDIM_03195

24. (3R)-3-Hydroxypalmitoyl-[acyl-carrier protein] hydro-lyase, EC 4.2.1.59, 4.2.1.58, 4.2.1.60, 4.2.1.61
   R-3-hydroxypalmitoyl-acyl-carrierprotein- <-> H2O + 2-Hexadecenoyl-[acyl-carrier protein]  (cytosol)
   Genes: MAHDIM_03190 or MAHDIM_04635

25. rxn07579, EC 1.3.1.9
   H+ + NADH + (2E)-Octadecenoyl-[acp] -> NAD + Stearoyl-[acyl-carrier protein]  (cytosol)
   Genes: MAHDIM_03195

26. 3-hydroxyacyl-[acyl-carrier-protein] dehydratase (n-C12:1), EC 4.2.1.59, 4.2.1.58, 4.2.1.60, 4.2.1.61
   (R)-3-hydroxy-cis-dodec-5-enoyl-[acyl-carrier protein] -> H2O + trans-3-cis-5-dodecenoyl-[acyl-carrier protein]  (cytosol)
   Genes: MAHDIM_03190 or MAHDIM_04635

27. enoyl-[acyl-carrier-protein] reductase (NADH) (n-C12:1), EC 1.3.1.9
   H+ + NADH + trans-3-cis-5-dodecenoyl-[acyl-carrier protein] <-> NAD + cis-dodec-5-enoyl-[acyl-carrier protein]  (cytosol)
   Genes: MAHDIM_03195

28. 3-oxoacyl-[acyl-carrier-protein] synthase (n-C14:1), EC 2.3.1.179, 2.3.1.41
   H+ + Malonyl-acyl-carrierprotein- + cis-dodec-5-enoyl-[acyl-carrier protein] -> CO2 + ACP + 3-oxo-cis-myristol-7-eoyl-[acyl-carrier protein]  (cytosol)
   Genes: MAHDIM_04625

29. 3-hydroxyacyl-[acyl-carrier-protein] dehydratase (n-C14:1), EC 4.2.1.59, 4.2.1.58, 4.2.1.60, 4.2.1.61
   (R)-3-hydroxy-cis-myristol-7-eoyl-[acyl-carrier protein] -> H2O + trans-3-cis-7-myristoleoyl-[acyl-carrier protein]  (cytosol)
   Genes: MAHDIM_03190 or MAHDIM_04635

30. enoyl-[acyl-carrier-protein] reductase (NADH) (n-C14:1), EC 1.3.1.9
   H+ + NADH + trans-3-cis-7-myristoleoyl-[acyl-carrier protein] <-> NAD + Tetradecenoyl-ACP  (cytosol)
   Genes: MAHDIM_03195

31. 3-oxoacyl-[acyl-carrier-protein] synthase (n-C16:1), EC 2.3.1.179, 2.3.1.41
   H+ + Malonyl-acyl-carrierprotein- + Tetradecenoyl-ACP -> CO2 + ACP + 3-oxo-cis-palm-9-eoyl-[acyl-carrier protein]  (cytosol)
   Genes: MAHDIM_04625

32. 3-hydroxyacyl-[acyl-carrier-protein] dehydratase (n-C16:1), EC 4.2.1.59, 4.2.1.58, 4.2.1.60, 4.2.1.61
   (R)-3-hydroxy-cis-palm-9-eoyl-[acyl-carrier protein] -> H2O + trans-3-cis-9-palmitoleoyl-[acyl-carrier protein]  (cytosol)
   Genes: MAHDIM_03190 or MAHDIM_04635

33. enoyl-[acyl-carrier-protein] reductase (NADH) (n-C16:1), EC 1.3.1.9
   H+ + NADH + trans-3-cis-9-palmitoleoyl-[acyl-carrier protein] <-> NAD + Hexadecenoyl-ACP  (cytosol)
   Genes: MAHDIM_03195

34. 3-oxoacyl-[acyl-carrier-protein] synthase (n-C18:1), EC 2.3.1.179, 2.3.1.41
   H+ + Malonyl-acyl-carrierprotein- + Hexadecenoyl-ACP -> CO2 + ACP + 3-oxo-cis-vacc-11-enoyl-[acyl-carrier protein]  (cytosol)
   Genes: MAHDIM_04625

35. 3-hydroxyacyl-[acyl-carrier-protein] dehydratase (n-C18:0), EC 4.2.1.59, 4.2.1.58, 4.2.1.60, 4.2.1.61
   R-3-Hydroxyoctadecanoyl-acyl-carrierprotein- -> H2O + trans-octadec-2-enoyl-[acyl-carrier protein]  (cytosol)
   Genes: MAHDIM_03190 or MAHDIM_04635

36. 3-hydroxyacyl-[acyl-carrier-protein] dehydratase (n-C18:1), EC 4.2.1.59, 4.2.1.58, 4.2.1.60, 4.2.1.61
   (R)-3-hydroxy-cis-vacc-11-enoyl-[acyl-carrier protein] -> H2O + trans-3-cis-11-vacceoyl-[acyl-carrier protein]  (cytosol)
   Genes: MAHDIM_03190 or MAHDIM_04635

37. enoyl-[acyl-carrier-protein] reductase (NADH) (n-C18:1), EC 1.3.1.9
   H+ + NADH + trans-3-cis-11-vacceoyl-[acyl-carrier protein] <-> NAD + Octadecenoyl-ACP  (cytosol)
   Genes: MAHDIM_03195

38. 3-oxoacyl-[acyl-carrier-protein] synthase (n-C12:1), EC 2.3.1.179, 2.3.1.41
   H+ + Malonyl-acyl-carrierprotein- + cis-dec-3-enoyl-[acyl-carrier protein] -> CO2 + ACP + 3-oxo-cis-dodec-5-enoyl-[acyl-carrier protein]  (cytosol)
   Genes: MAHDIM_04625

39. b-ketoacyl synthetase (Iso-C14:0), EC 2.3.1.179, 2.3.1.41
   12 H+ + 8 NADPH + 4 Malonyl-acyl-carrierprotein- + Iso-C6:0 ACP -> 4 H2O + 4 CO2 + 8 NADP + 4 ACP + Iso-C14:0 ACP  (cytosol)
   Genes: MAHDIM_04625

40. b-ketoacyl synthetase (Iso-C15:0), EC 2.3.1.179, 2.3.1.41
   12 H+ + 8 NADPH + 4 Malonyl-acyl-carrierprotein- + Iso-C7:0 ACP -> 4 H2O + 4 CO2 + 8 NADP + 4 ACP + iso-C15:0 ACP  (cytosol)
   Genes: MAHDIM_04625

41. b-ketoacyl synthetase (C15:0), EC 2.3.1.179, 2.3.1.41
   15 H+ + 10 NADPH + 5 Malonyl-acyl-carrierprotein- + Fatty Acid (n-C5:0 ACP) -> 5 H2O + 5 CO2 + 10 NADP + 5 ACP + pentadecanoyl-ACP (n-C15:0ACP)  (cytosol)
   Genes: MAHDIM_04625

42. b-ketoacyl synthetase (Iso-C16:0), EC 2.3.1.179, 2.3.1.41
   15 H+ + 10 NADPH + 5 Malonyl-acyl-carrierprotein- + Iso-C6:0 ACP -> 5 H2O + 5 CO2 + 10 NADP + 5 ACP + Iso-C16:0 ACP  (cytosol)
   Genes: MAHDIM_04625

43. b-ketoacyl synthetase (C17:0), EC 2.3.1.179, 2.3.1.41
   18 H+ + 12 NADPH + 6 Malonyl-acyl-carrierprotein- + Fatty Acid (n-C5:0 ACP) -> 6 H2O + 6 CO2 + 12 NADP + 6 ACP + heptadecanoyl-ACP (n-C17:0ACP)  (cytosol)
   Genes: MAHDIM_04625

44. MALONYL-ACPDECARBOX-RXN, EC 2.3.1.179, 2.3.1.41
   H+ + Malonyl-acyl-carrierprotein- -> CO2 + Acetyl-ACP  (cytosol)
   Genes: MAHDIM_04625

45. Acyl-[acyl-carrier-protein]:malonyl-[acyl-carrier-protein] C-acyltransferase (decarboxylating), EC 2.3.1.180
   H+ + Malonyl-acyl-carrierprotein- + Acetyl-ACP -> CO2 + Acetoacetyl-ACP + ACP  (cytosol)
   Genes: MAHDIM_04390 or MAHDIM_04605 or MAHDIM_04625

Subsystem: oleate biosynthesis IV (anaerobic)